L_lactis_3A (DriesClose/Validation-PaRMMoSaHN): folate transformations I
Organism: an organism or community that the file does not name
8 reactions and 4 genes.

1. 5-Methyltetrahydrofolate:L-homocysteine S-methyltransferase, EC 2.1.1.13
   Homocysteine + 5-Methyltetrahydrofolate → L-Methionine + Tetrahydrofolate  (cytosol)
   KEGG R00946; MetaNetX MNXR101481

2. Formate:tetrahydrofolate ligase (ADP-forming), EC 6.3.4.3
   ATP + Formate + Tetrahydrofolate → Phosphate + ADP + 10-Formyltetrahydrofolate  (cytosol)
   Genes: EABAIN_05345
   KEGG R00943; MetaNetX MNXR99672

3. 5,10-Methenyltetrahydrofolate 5-hydrolase(decyclizing), EC 3.5.4.9
   H2O + 5-10-Methenyltetrahydrofolate ⇌ H+ + 10-Formyltetrahydrofolate  (cytosol)
   Genes: EABAIN_04590
   KEGG R01655; MetaNetX MNXR101748

4. 5,10-Methylenetetrahydrofolate:glycine hydroxymethyltransferase, EC 2.1.2.1
   H2O + Glycine + 5-10-Methylenetetrahydrofolate ⇌ L-Serine + Tetrahydrofolate  (cytosol)
   Genes: EABAIN_03080
   KEGG R00945; MetaNetX MNXR100142

5. 5,10-methylenetetrahydromethanopterin:glycine hydroxymethyltransferase, EC 2.1.2.1
   L-Serine + H4MPT → H2O + Glycine + 5,10-Methylenetetrahydromethanopterin  (cytosol)
   Genes: EABAIN_03080

6. 5,10-methylenetetrahydrofolate:NADP+ oxidoreductase, EC 1.5.1.5
   NADP + 5-10-Methylenetetrahydrofolate ⇌ NADPH + 5-10-Methenyltetrahydrofolate  (cytosol)
   Genes: EABAIN_04590
   KEGG R01220; MetaNetX MNXR101749

7. 5-Formyltetrahydrofolate cyclo-ligase (ADP-forming), EC 6.3.3.2
   ATP + 5-Formyltetrahydrofolate → Phosphate + ADP + 5-10-Methenyltetrahydrofolate  (cytosol)
   KEGG R02301; MetaNetX MNXR99668

8. 5-methyltetrahydropteroyltri-L-glutamate:L-selenohomocysteine Se-methyltransferase, EC 2.1.1.14
   5-Methyltetrahydropteroyltri-L-glutamate + Selenohomocysteine ⇌ Tetrahydropteroyltri-L-glutamate + Selenomethionine  (cytosol)
   Genes: EABAIN_06750

Genes: EABAIN_05345, EABAIN_03080, EABAIN_04590, EABAIN_06750